Lactobacillus camelliae DSM 22697 = JCM 13995 (Tjmoutinho/Lactobacillus): Naphthalene degradation
Organism: Lacticaseibacillus camelliae DSM 22697 = JCM 13995
7 reactions and 11 genes.
The model file names no subsystems; reactions are grouped by the subsystem or pathway that their identifiers have in BiGG, VMH, KEGG or MetaCyc, so a group may be only a fragment of its pathway.

1. rxn04723, EC 1.2.1.-
   H2O + NAD + 3-Methylsalicylaldehyde ⇌ NADH + 2 H+ + 3-Methylsalicylate  (cytosol)
   Genes: 1423730_._3_._peg_._769 or 1423730_._3_._peg_._770

2. (2-naphthyl)methanol:NAD+ oxidoreductase, EC 1.1.1.1
   NAD + (2-Naphthyl)methanol ⇌ NADH + H+ + 2-Naphthaldehyde  (cytosol)
   Genes: 1423730_._3_._peg_._1049 or 1423730_._3_._peg_._1320 or 1423730_._3_._peg_._1321 or 1423730_._3_._peg_._1417 or 1423730_._3_._peg_._1418 or 1423730_._3_._peg_._1611 or 1423730_._3_._peg_._1612 or 1423730_._3_._peg_._939 or 1423730_._3_._peg_._940

3. rxn04737, EC 1.2.1.-
   H2O + NAD + 2-Naphthaldehyde ⇌ NADH + 2 H+ + 2-Naphthoic acid  (cytosol)
   Genes: 1423730_._3_._peg_._769 or 1423730_._3_._peg_._770

4. salicylaldehyde:NAD+ oxidoreductase, EC 1.2.1.-, 1.2.1.65
   H2O + NAD + Salicylaldehyde ⇌ NADH + 2 H+ + SALC  (cytosol)
   Genes: 1423730_._3_._peg_._769 or 1423730_._3_._peg_._770

5. 1-hydroxymethylnaphthalene:NAD+ oxidoreductase, EC 1.1.1.1
   NAD + 1-Naphthalenemethanol ⇌ NADH + H+ + 1-Naphthaldehyde  (cytosol)
   Genes: 1423730_._3_._peg_._1049 or 1423730_._3_._peg_._1320 or 1423730_._3_._peg_._1321 or 1423730_._3_._peg_._1417 or 1423730_._3_._peg_._1418 or 1423730_._3_._peg_._1611 or 1423730_._3_._peg_._1612 or 1423730_._3_._peg_._939 or 1423730_._3_._peg_._940

6. rxn04727, EC 1.2.1.-
   H2O + NAD + 1-Naphthaldehyde ⇌ NADH + 2 H+ + 1-Naphthoic acid  (cytosol)
   Genes: 1423730_._3_._peg_._769 or 1423730_._3_._peg_._770

7. rxn04744, EC 1.2.1.-
   H2O + NAD + 4-Hydroxymethylsalicylaldehyde ⇌ NADH + 2 H+ + 4-Hydroxymethylsalicylate  (cytosol)
   Genes: 1423730_._3_._peg_._769 or 1423730_._3_._peg_._770